GCF_000011065.1-checkpoint (canc1993/cheshire-gapfilling): Transport, Outer Membrane
Organism: an organism or community that the file does not name
20 reactions and 22 genes.
The model file names no subsystems; reactions are grouped by the subsystem or pathway that their identifiers have in BiGG, VMH, KEGG or MetaCyc, so a group may be only a fragment of its pathway.

reaction | equation | compartment | EC | gene rule | PMID
1,4-alpha-D-glucan transport via diffusion (extracellular to periplasm) irreversible | 1,4-alpha-D-glucan [extracellular space] → 1,4-alpha-D-glucan [periplasm] | several | 2.4.1.161 | - | -
4-Hydroxybenzoate transport (extracellular) | 4-Hydroxybenzoate [extracellular space] ⇌ 4-Hydroxybenzoate [periplasm] | several | - | - | -
Arsenate transporter (extracellular to periplasm) | Arsenate [extracellular space] ⇌ Arsenate [periplasm] | several | - | - | -
Chloramphenicol transport via TolC system | Chloramphenicol [periplasm] + H+ [periplasm] → H+ [cytosol] + Chloramphenicol [extracellular space] | several | - | G_NP_809212_1 or NP_809213.1 or NP_809218.1 or NP_809799.1 or NP_811031.1 or NP_811165.1 or NP_811598.1 or NP_811853.1 or NP_812251.1 or (G_NP_809218_1 and NP_812251.1) or (G_NP_809799_1 and NP_812251.1) or (G_NP_810880_1 and NP_811853.1) or (G_NP_811031_1 and NP_812251.1) or (G_NP_811165_1 and NP_812251.1) or (G_NP_811853_1 and NP_812251.1) | -
Doxorubicin transport via TolC system | Doxorubicin [periplasm] + H+ [periplasm] → H+ [cytosol] + Doxorubicin [extracellular space] | several | - | G_NP_809212_1 or NP_809213.1 or NP_809218.1 or NP_809799.1 or NP_811031.1 or NP_811165.1 or NP_811598.1 or NP_811853.1 or NP_812251.1 or (G_NP_809218_1 and NP_812251.1) or (G_NP_809799_1 and NP_812251.1) or (G_NP_810880_1 and NP_811853.1) or (G_NP_811031_1 and NP_812251.1) or (G_NP_811165_1 and NP_812251.1) or (G_NP_811853_1 and NP_812251.1) | -
Ferric-dicitrate transport via ton system (extracellular) | Fe(III)dicitrate [extracellular space] + H+ [periplasm] → H+ [cytosol] + Fe(III)dicitrate [periplasm] | several | - | NP_810978.1 | -
Fe-enterobactin transport via ton system (extracellular) | Fe-enterobactin [extracellular space] + H+ [periplasm] → H+ [cytosol] + Fe-enterobactin [periplasm] | several | - | - | -
Fusidic acid transport via TolC system | Fusidic acid [periplasm] + H+ [periplasm] → H+ [cytosol] + Fusidic acid [extracellular space] | several | - | G_NP_809212_1 or NP_809213.1 or NP_809218.1 or NP_809799.1 or NP_811031.1 or NP_811165.1 or NP_811598.1 or NP_811853.1 or NP_812251.1 or (G_NP_809218_1 and NP_812251.1) or (G_NP_809799_1 and NP_812251.1) or (G_NP_810880_1 and NP_811853.1) or (G_NP_811031_1 and NP_812251.1) or (G_NP_811165_1 and NP_812251.1) or (G_NP_811853_1 and NP_812251.1) | -
4-hydroxyphenylacetate transport via diffusion (extracellular to periplasm) | 4-Hydroxyphenylacetate [extracellular space] ⇌ 4-Hydroxyphenylacetate [periplasm] | several | - | G_NP_812492_1 or NP_812511.1 | -
Maltohexaose transport via diffusion (extracellular to periplasm) irreversible | Maltohexaose [extracellular space] → Maltohexaose [periplasm] | several | - | - | -
MaltoseMaltotriose transport via diffusion (extracellular to periplasm) irreversible | Maltose [extracellular space] → Maltose [periplasm] | several | - | - | -
Maltotriose transport via diffusion (extracellular to periplasm) irreversible | Maltotriose [extracellular space] → Maltotriose [periplasm] | several | - | - | -
Minocycline transport via TolC system | H+ [periplasm] + Minocycline [periplasm] → H+ [cytosol] + Minocycline [extracellular space] | several | - | G_NP_809212_1 or NP_809213.1 or NP_809218.1 or NP_809799.1 or NP_811031.1 or NP_811165.1 or NP_811598.1 or NP_811853.1 or NP_812251.1 or (G_NP_809218_1 and NP_812251.1) or (G_NP_809799_1 and NP_812251.1) or (G_NP_810880_1 and NP_811853.1) or (G_NP_811031_1 and NP_812251.1) or (G_NP_811165_1 and NP_812251.1) or (G_NP_811853_1 and NP_812251.1) | -
Protoheme transport irreversible out via diffusion (periplasm to extracellular) | Protoheme [periplasm] → Protoheme [extracellular space] | several | - | - | -
Salmochelin S4 Fe III transport via ton system extracellular | H+ [periplasm] + Salmochelin-S4-Fe-III [extracellular space] → H+ [cytosol] + Salmochelin-S4-Fe-III [periplasm] | several | - | G_NP_809409_1 or NP_809415.1 or NP_809417.1 or NP_810333.1 | -
Tetracycline transport via TolC system | H+ [periplasm] + Tetracycline [periplasm] → H+ [cytosol] + Tetracycline [extracellular space] | several | - | G_NP_809212_1 or NP_809213.1 or NP_809218.1 or NP_809799.1 or NP_811031.1 or NP_811165.1 or NP_811598.1 or NP_811853.1 or NP_812251.1 or (G_NP_809218_1 and NP_812251.1) or (G_NP_809799_1 and NP_812251.1) or (G_NP_810880_1 and NP_811853.1) or (G_NP_811031_1 and NP_812251.1) or (G_NP_811165_1 and NP_812251.1) or (G_NP_811853_1 and NP_812251.1) | -
Novobiocin transport via diffusion (extracellular to periplasm) | Novobiocin [extracellular space] ⇌ Novobiocin [periplasm] | several | - | none (spontaneous) | -
Novobiocin transport via TolC system | H+ [periplasm] + Novobiocin [periplasm] → H+ [cytosol] + Novobiocin [extracellular space] | several | - | G_NP_809212_1 or NP_809213.1 or NP_809218.1 or NP_809799.1 or NP_811031.1 or NP_811165.1 or NP_811598.1 or NP_811853.1 or NP_812251.1 or (G_NP_809218_1 and NP_812251.1) or (G_NP_809799_1 and NP_812251.1) or (G_NP_810880_1 and NP_811853.1) or (G_NP_811031_1 and NP_812251.1) or (G_NP_811165_1 and NP_812251.1) or (G_NP_811853_1 and NP_812251.1) | -
Rifampin transport via diffusion (extracellular to periplasm) | Rifampin [extracellular space] ⇌ Rifampin [periplasm] | several | - | none (spontaneous) | -
Rifampin transport via TolC system | H+ [periplasm] + Rifampin [periplasm] → H+ [cytosol] + Rifampin [extracellular space] | several | - | G_NP_809212_1 or NP_809213.1 or NP_809218.1 or NP_809799.1 or NP_811031.1 or NP_811165.1 or NP_811598.1 or NP_811853.1 or NP_812251.1 or (G_NP_809218_1 and NP_812251.1) or (G_NP_809799_1 and NP_812251.1) or (G_NP_810880_1 and NP_811853.1) or (G_NP_811031_1 and NP_812251.1) or (G_NP_811165_1 and NP_812251.1) or (G_NP_811853_1 and NP_812251.1) | -

Genes: G_NP_809212_1, NP_809213.1, NP_809218.1, NP_809799.1, NP_811031.1, NP_811165.1, NP_811598.1, NP_811853.1, NP_812251.1, G_NP_809218_1, G_NP_809799_1, G_NP_810880_1, G_NP_811031_1, G_NP_811165_1, G_NP_811853_1, NP_810978.1, G_NP_812492_1, NP_812511.1, G_NP_809409_1, NP_809415.1, NP_809417.1, NP_810333.1